iBsu1103 (RogerRln/LP-Finding-limiting-Rxns): genome-scale metabolic model of an organism or community that the file does not name
File gb-2009-10-6-r69-s4.xml in the GitHub repository RogerRln/LP-Finding-limiting-Rxns.

The model has 1685 reactions, 1629 metabolites and 1106 genes. Metabolites by compartment: cytosol 1138, extracellular 491.

Subsystems (reactions, genes):
- Reactions with no subsystem: 1439, 1106
- Exchange and demand reactions: 246, 0

Biomass reaction Biomass: 105 H2O + 105.003 ATP + 0.01822 NAD + 0.0002367 NADPH + 0.001053 NADP + 0.000127618 CoA + 0.0008548 PPi + 0.005253 AMP + 0.0002215 GDP + 0.0004883 GTP + 0.001153 CMP + 0.0006105 CTP + 0.002983 Ca2+ + 0.0002924 CDP + 0.0005939 GMP + 0.000206831 10-Formyltetrahydrofolate + 0.6576 K+ + 0.09474 Mg + 0.003209 fe3 + 0.00014977 mql7 + 0.026 DNA + 0.0655 mRNA + 0.5284 Protein + 0.000273109 ACP + 0.2242 Cell wall of B. subtilis + 0.0304 Lipoteichoic acid content + 0.076 Lipid composition of B. subtilis => 104.997 ADP + 104.987 Phosphate + Biomass + 0.000273109 apo-ACP